SR_LR_Cellulose (itsamit/BovineGut): Riboflavin metabolism
Organism: an organism or community that the file does not name
11 reactions and 6 genes.
The model file names no subsystems; reactions are grouped by the subsystem or pathway that their identifiers have in BiGG, VMH, KEGG or MetaCyc, so a group may be only a fragment of its pathway.

reaction | equation | compartment | EC | gene rule | PMID
D ribulose 5 phosphate formate lyase L 3 4 dihydroxybutan 2 one 4 phosphate forming | D-Ribulose5-phosphate -> Formate + 3-4-dihydroxy-2-butanone4-phosphate + H+ | c0sr | 4.1.99.12 | (fig|6666666.1104745.peg.378) and (fig|6666666.1104745.peg.378) | -
5 amino 6 D ribitylaminouracil butanedionetransferase | 4--1-D-Ribitylamino-5-aminouracil + 3-4-dihydroxy-2-butanone4-phosphate <-> 6-7-Dimethyl-8--1-D-ribityllumazine + 2 H2O + Phosphate + H+ | c0sr | 2.5.1.78 | fig|6666666.1104745.peg.377 | -
6 7 Dimethyl 8 1 D ribityllumazine 6 7 dimethyl 8 1 D ribityllumazine 2 3 butanediyltransferase | H+ + 2 6-7-Dimethyl-8--1-D-ribityllumazine -> Riboflavin + 4--1-D-Ribitylamino-5-aminouracil | c0sr | 2.5.1.9 | fig|6666666.1104745.peg.379 | -
ATP:riboflavin 5'-phosphotransferase | ATP + Riboflavin <-> FMN + ADP + H+ | c0sr | 2.7.1.26 | (fig|6666666.1104745.peg.397) and (fig|6666666.1104745.peg.397) | -
ATP:FMN adenylyltransferase | ATP + FMN -> PPi + FAD | c0sr | 2.7.7.2 | (fig|6666666.1104745.peg.397) and (fig|6666666.1104745.peg.397) | -
GTP 7 8 8 9 dihydrolase diphosphate forming | 3 H2O + GTP -> 2,5-Diamino-6-(5'-phosphoribosylamino)-4-pyrimidineone + PPi + Formate + 3 H+ | c0sr | 3.5.4.25 | fig|6666666.1104745.peg.378 | -
2 5 Diamino 6 hydroxy 4 5 phosphoribosylamino pyrimidine 2 aminohydrolase | H2O + H+ + 2,5-Diamino-6-(5'-phosphoribosylamino)-4-pyrimidineone -> 5-Amino-6--5-phosphoribosylaminouracil + NH3 | c0sr | 3.5.4.26 | (fig|6666666.1104745.peg.380) and (fig|6666666.1104745.peg.380) | -
5-amino-6-(5-phosphoribitylamino)uracil:NADP+ 1'-oxidoreductase | 5-Amino-6--5-phosphoribitylaminouracil + NADP <-> NADPH + H+ + 5-Amino-6--5-phosphoribosylaminouracil | c0sr | 1.1.1.193 | fig|6666666.1104745.peg.380 or fig|6666666.1104745.peg.380 | -
pyrimidine phosphatase | 5-Amino-6--5-phosphoribitylaminouracil + H2O -> Phosphate + 4--1-D-Ribitylamino-5-aminouracil | c0sr | 3.1.3.-, 3.1.3.104 | unknown gene | -
ATP:riboflavin 5'-phosphotransferase | ATP + Riboflavin <-> FMN + ADP + H+ | c0lr | 2.7.1.26 | (fig|6666666.1104740.peg.1143) and (fig|6666666.1104740.peg.1143) | -
ATP:FMN adenylyltransferase | ATP + FMN -> FAD + PPi | c0lr | 2.7.7.2 | (fig|6666666.1104740.peg.1143) and (fig|6666666.1104740.peg.1143) | -